AGORA2 Staphylococcus aureus M1078: Glycerophospholipid metabolism
Organism: Staphylococcus aureus M1078
160 reactions and 22 genes.

reaction | equation | compartment | EC | gene rule | PMID
14-methyl-hexa-decanoyl-ACP[acyl-carrier-protein] transferase | 14-methyl-hexa-decanoyl-ACP + CoA <=> acyl carrier protein + fa12coa,Anteiso-C17:0 CoA Anteisoheptadecanoyl-CoA | cytosol | 2.3.1.180 | I892_RS07200 | -
2-methylbutanoyl-CoA[acyl-carrier-protein] transferase | 2-methylbutanoyl-CoA(4-) + acyl carrier protein <=> 2-methylbutanoyl-ACP,2-methylbutyryl-ACP + CoA | cytosol | 2.3.1.180 | I892_RS07200 | -
12-methyl-tetra-decanoyl-ACP[acyl-carrier-protein] transferase | 12-methyl-tetra-decanoyl-ACP + CoA <=> acyl carrier protein + fa4coa,Anteiso-C15:0 CoA Anteisopentadecanoyl-CoA | cytosol | 2.3.1.180 | I892_RS07200 | -
2-methylpropionyl-CoA[acyl-carrier-protein] transferase | acyl carrier protein + isobutyryl-CoA(4-) <=> 2-methylpropionyl-ACP,isobutyryl-ACP + CoA | cytosol | 2.3.1.180 | I892_RS07200 | -
14-methyl-pentadecanoyl-ACP[acyl-carrier-protein] transferase | 14-methyl-pentadecanoyl-ACP + CoA <=> acyl carrier protein + fa6coa,Iso-C16:0 CoA Isohexadecanoyl-CoA | cytosol | 2.3.1.180 | I892_RS07200 | -
15-methyl-hexa-decanoyl-ACP[acyl-carrier-protein] transferase | 15-methyl-hexa-decanoyl-ACP + CoA <=> acyl carrier protein + fa11coa, Iso-C17:0 CoA Isoheptadecanoyl-CoA | cytosol | 2.3.1.180 | I892_RS07200 | -
13-methyl-tetra-decanoyl-ACP[acyl-carrier-protein] transferase | 13-methyl-tetra-decanoyl-ACP + CoA <=> acyl carrier protein + fa3coa,Iso-C15:0 CoA Isopentadecanoyl-CoA | cytosol | 2.3.1.180 | I892_RS07200 | -
12-methyl-tridecanoyl-ACP[acyl-carrier-protein] transferase | 12-methyl-tridecanoyl-ACP + CoA <=> acyl carrier protein + fa1coa,Iso-C14:0 CoA Isotetradecanoyl-CoA | cytosol | 2.3.1.180 | I892_RS07200 | -
3-methylbutanoyl-CoA[acyl-carrier-protein] transferase | acyl carrier protein + Isovaleryl-CoA <=> 3-methylbutanoyl-ACP,isovaleryl-ACP + CoA | cytosol | 2.3.1.180 | I892_RS07200 | -
hexadecanoyl-ACP[acyl-carrier-protein] transferase | CoA + Palmitoyl-ACP (n-C16:0ACP) <=> acyl carrier protein + Palmitoyl-CoA (n-C16:0CoA) | cytosol | 2.3.1.180 | I892_RS07200 | -
stearyl-ACP[acyl-carrier-protein] transferase | CoA + Octadecanoyl-ACP (n-C18:0ACP) <=> acyl carrier protein + Stearoyl-CoA (n-C18:0CoA) | cytosol | 2.3.1.180 | I892_RS07200 | -
tetradecanoyl-ACP[acyl-carrier-protein] transferase | CoA + Myristoyl-ACP (n-C14:0ACP) <=> acyl carrier protein + Tetradecanoyl-CoA (n-C14:0CoA) | cytosol | 2.3.1.180 | I892_RS07200 | -
myristoyl-1-acylglycerol-3-phosphate O-acyltransferase | 1-tetradecanoyl-sn-glycerol 3-phosphate + Tetradecanoyl-CoA (n-C14:0CoA) => CoA + 1,2-ditetradecanoyl-sn-glycerol 3-phosphate | cytosol | 2.3.1.51 | I892_RS09620 | -
CDP-diacylglycerol synthetase (n-C14:0) | CTP + H+ + 1,2-ditetradecanoyl-sn-glycerol 3-phosphate => CDP-1,2-ditetradecanoylglycerol + Diphosphate | cytosol | 2.7.7.41 | I892_RS07360 | -
Phosphatidylglycerol synthase (n-C14:0) | CDP-1,2-ditetradecanoylglycerol + Glycerol 3-phosphate => CMP + H+ + Phosphatidylglycerophosphate (ditetradecanoyl, n-C14:0) | cytosol | 2.7.8.5 | I892_RS07470 | -
stearoyl-1-acylglycerol-3-phosphate O-acyltransferase | 1-octadecanoyl-sn-glycerol 3-phosphate + Stearoyl-CoA (n-C18:0CoA) => CoA + 1,2-dioctadecanoyl-sn-glycerol 3-phosphate | cytosol | 2.3.1.51 | I892_RS09620 | -
CDP-diacylglycerol synthetase (n-C18:0) | CTP + H+ + 1,2-dioctadecanoyl-sn-glycerol 3-phosphate => CDP-1,2-dioctadecanoylglycerol + Diphosphate | cytosol | 2.7.7.41 | I892_RS07360 | -
Phosphatidylglycerol synthase (n-C18:0) | CDP-1,2-dioctadecanoylglycerol + Glycerol 3-phosphate => CMP + H+ + Phosphatidylglycerophosphate (dioctadecanoyl, n-C18:0) | cytosol | 2.7.8.5 | I892_RS07470 | -
phosphatidylglycerol phosphate phosphatase (n-C18:0) | H2O + Phosphatidylglycerophosphate (dioctadecanoyl, n-C18:0) => Phosphatidylglycerol (dioctadecanoyl, n-C18:0) + phosphate | cytosol | 3.1.3.27 | - | -
stearoyl-cardiolipin synthase | 2 Phosphatidylglycerol (dioctadecanoyl, n-C18:0) <=> cardiolipin (tetraoctadecanoyl, n-C18:0) + Glycerol | cytosol | 2.7.8.- | I892_RS07650 or I892_RS11785 | -
myristoyl-cardiolipin synthase | 2 Phosphatidylglycerol (ditetradecanoyl, n-C14:0) <=> cardiolipin (tetratetradecanoyl, n-C14:0) + Glycerol | cytosol | 2.7.8.- | I892_RS11785 or I892_RS07650 | -
palmitoyl-cardiolipin synthase | 2 Phosphatidylglycerol (dihexadecanoyl, n-C16:0) <=> cardiolipin (tetrahexadecanoyl, n-C16:0) + Glycerol | cytosol | 2.7.8.- | I892_RS07650 or I892_RS11785 | -
anteisopentadecanoyl-cardiolipin synthase | 2 Phosphatidylglycerol (12-methyl-tetradecanoyl, anteiso-C15) <=> cardiolipin (12-methyl-tetradecanoyl, anteiso-C15) + Glycerol | cytosol | 2.7.8.- | I892_RS07650 or I892_RS11785 | -
anteisoheptadecanoyl-cardiolipin synthase | 2 Phosphatidylglycerol (14-methyl-hexadecanoyl, anteiso-C17) <=> cardiolipin (14-methyl-hexadecanoyl, anteiso-C17) + Glycerol | cytosol | 2.7.8.- | I892_RS07650 or I892_RS11785 | -
isotetradecanoyl-cardiolipin synthase | 2 Phosphatidylglycerol (12-methyltridecanoyl, iso-C14) <=> cardiolipin (12-methyl-tridecanoyl, iso-C14) + Glycerol | cytosol | 2.7.8.- | I892_RS07650 or I892_RS11785 | -
isopentadecanoyl-cardiolipin synthase | 2 Phosphatidylglycerol (13-methyltetradecanoyl, iso-C15) <=> cardiolipin (13-methyl-tetradecanoyl, iso-C15) + Glycerol | cytosol | 2.7.8.- | I892_RS11785 or I892_RS07650 | -
isohexadecanoyl-cardiolipin synthase | 2 Phosphatidylglycerol (14-methylpentadecanoyl, iso-C16) <=> cardiolipin (14-methyl-pentadecanoyl, iso-C16) + Glycerol | cytosol | 2.7.8.- | I892_RS07650 or I892_RS11785 | -
isoheptadecanoyl-cardiolipin synthase | 2 Phosphatidylglycerol (15-methyl-hexadecanoyl, iso-C17) <=> cardiolipin (15-methyl-hexadecanoyl, iso-C17) + Glycerol | cytosol | 2.7.8.- | I892_RS07650 or I892_RS11785 | -
Glycerol Kinase | ATP + Glycerol => ADP + Glycerol 3-phosphate + H+ | cytosol | 2.7.1.30 | I892_RS07550 | -
glycerol-3-phosphate acyltransferase (C12:0) | Dodecanoyl-ACP (n-C12:0ACP) + Glycerol 3-phosphate => 1-acyl-sn-glycerol 3-phosphate(2-) + acyl carrier protein | cytosol | 2.3.1.15 | I892_RS07195 and I892_RS07820 | -
1-tetradecanoyl-sn-glycerol 3-phosphate O-acyltransferase (n-C12:0) | 1-acyl-sn-glycerol 3-phosphate(2-) + Dodecanoyl-ACP (n-C12:0ACP) => acyl carrier protein + 1,2-didodecanoyl-sn-glycerol 3-phosphate | cytosol | 2.3.1.51 | I892_RS09620 | -
CDP-diacylglycerol synthetase (n-C12:0) | CTP + H+ + 1,2-didodecanoyl-sn-glycerol 3-phosphate => CDP-1,2-didodecanoylglycerol + Diphosphate | cytosol | 2.7.7.41 | I892_RS07360 | -
Phosphatidylglycerol synthase (n-C12:0) | CDP-1,2-didodecanoylglycerol + Glycerol 3-phosphate => CMP + H+ + Phosphatidylglycerophosphate (didodecanoyl, n-C12:0) | cytosol | 2.7.8.5 | I892_RS07470 | -
Lysophospholipase L1 (2-acylglycerophosphotidate, n-C12:0) | 1-acyl-sn-glycerol 3-phosphate(2-) + H2O => laurate + Glycerol 3-phosphate + H+ | cytosol | 3.1.1.5 | I892_RS09800 or I892_RS07560 | -
glycerol-3-phosphate acyltransferase (C14:0) | Glycerol 3-phosphate + Myristoyl-ACP (n-C14:0ACP) => 1-tetradecanoyl-sn-glycerol 3-phosphate + acyl carrier protein | cytosol | 2.3.1.15 | I892_RS07195 and I892_RS07820 | -
1-tetradecanoyl-sn-glycerol 3-phosphate O-acyltransferase (n-C14:0) | 1-tetradecanoyl-sn-glycerol 3-phosphate + Myristoyl-ACP (n-C14:0ACP) => acyl carrier protein + 1,2-ditetradecanoyl-sn-glycerol 3-phosphate | cytosol | 2.3.1.51 | I892_RS09620 | -
Lysophospholipase L1 (2-acylglycerophosphotidate, n-C14:0) | 1-tetradecanoyl-sn-glycerol 3-phosphate + H2O => Glycerol 3-phosphate + H+ + tetradecanoate (n-C14:0) | cytosol | 3.1.1.5 | I892_RS09800 or I892_RS07560 | -
glycerol-3-phosphate acyltransferase (C14:1) | Glycerol 3-phosphate + cis-tetradec-7-enoyl-[acyl-carrier protein] (n-C14:1) => 1-tetradec-7-enoyl-sn-glycerol 3-phosphate + acyl carrier protein | cytosol | 2.3.1.15 | I892_RS07820 and I892_RS07195 | -
1-tetradec-7-enoyl-sn-glycerol 3-phosphate O-acyltransferase (n-C14:1) | 1-tetradec-7-enoyl-sn-glycerol 3-phosphate + cis-tetradec-7-enoyl-[acyl-carrier protein] (n-C14:1) => acyl carrier protein + 1,2-ditetradec-7-enoyl-sn-glycerol 3-phosphate | cytosol | 2.3.1.51 | I892_RS09620 | -
CDP-diacylglycerol synthetase (n-C14:1) | CTP + H+ + 1,2-ditetradec-7-enoyl-sn-glycerol 3-phosphate => CDP-1,2-ditetradec-7-enoylglycerol + Diphosphate | cytosol | 2.7.7.41 | I892_RS07360 | -
Phosphatidylglycerol synthase (n-C14:1) | CDP-1,2-ditetradec-7-enoylglycerol + Glycerol 3-phosphate => CMP + H+ + Phosphatidylglycerophosphate (ditetradec-7-enoyl, n-C14:1) | cytosol | 2.7.8.5 | I892_RS07470 | -
Lysophospholipase L1 (2-acylglycerophosphotidate, n-C14:1) | 1-tetradec-7-enoyl-sn-glycerol 3-phosphate + H2O => Glycerol 3-phosphate + H+ + tetradecenoate (n-C14:1) | cytosol | 3.1.1.5 | I892_RS07560 or I892_RS09800 | -
glycerol-3-phosphate acyltransferase (C16:0) | Glycerol 3-phosphate + Palmitoyl-ACP (n-C16:0ACP) => 1-hexadecanoyl-sn-glycerol 3-phosphate + acyl carrier protein | cytosol | 2.3.1.15 | I892_RS07820 and I892_RS07195 | -
palmitoyl-1-acylglycerol-3-phosphate O-acyltransferase | 1-hexadecanoyl-sn-glycerol 3-phosphate + Palmitoyl-CoA (n-C16:0CoA) => CoA + 1,2-dihexadecanoyl-sn-glycerol 3-phosphate | cytosol | 2.3.1.51 | I892_RS09620 | -
CDP-diacylglycerol synthetase (n-C16:0) | CTP + H+ + 1,2-dihexadecanoyl-sn-glycerol 3-phosphate => CDP-1,2-dihexadecanoylglycerol + Diphosphate | cytosol | 2.7.7.41 | I892_RS07360 | -
Phosphatidylglycerol synthase (n-C16:0) | CDP-1,2-dihexadecanoylglycerol + Glycerol 3-phosphate => CMP + H+ + Phosphatidylglycerophosphate (dihexadecanoyl, n-C16:0) | cytosol | 2.7.8.5 | I892_RS07470 | -
1-hexadecanoyl-sn-glycerol 3-phosphate O-acyltransferase (n-C16:0) | 1-hexadecanoyl-sn-glycerol 3-phosphate + Palmitoyl-ACP (n-C16:0ACP) => acyl carrier protein + 1,2-dihexadecanoyl-sn-glycerol 3-phosphate | cytosol | 2.3.1.51 | I892_RS09620 | -
Lysophospholipase L1 (2-acylglycerophosphotidate, n-C16:0) | 1-hexadecanoyl-sn-glycerol 3-phosphate + H2O => Glycerol 3-phosphate + H+ + Hexadecanoate (n-C16:0) | cytosol | 3.1.1.5 | I892_RS09800 or I892_RS07560 | -
glycerol-3-phosphate acyltransferase (C16:1) | Glycerol 3-phosphate + cis-hexadec-9-enoyl-[acyl-carrier protein] (n-C16:1) => 1-hexadec-9-enoyl-sn-glycerol 3-phosphate + acyl carrier protein | cytosol | 2.3.1.15 | I892_RS07820 and I892_RS07195 | -
1-hexadec-7-enoyl-sn-glycerol 3-phosphate O-acyltransferase (n-C16:1) | 1-hexadec-9-enoyl-sn-glycerol 3-phosphate + cis-hexadec-9-enoyl-[acyl-carrier protein] (n-C16:1) => acyl carrier protein + 1,2-dihexadec-9-enoyl-sn-glycerol 3-phosphate | cytosol | 2.3.1.51 | I892_RS09620 | -
CDP-diacylglycerol synthetase (n-C16:1) | CTP + H+ + 1,2-dihexadec-9-enoyl-sn-glycerol 3-phosphate => CDP-1,2-dihexadec-9-enoylglycerol + Diphosphate | cytosol | 2.7.7.41 | I892_RS07360 | -
Phosphatidylglycerol synthase (n-C16:1) | CDP-1,2-dihexadec-9-enoylglycerol + Glycerol 3-phosphate => CMP + H+ + Phosphatidylglycerophosphate (dihexadec-9-enoyl, n-C16:1) | cytosol | 2.7.8.5 | I892_RS07470 | -
Lysophospholipase L1 (2-acylglycerophosphotidate, n-C16:1) | 1-hexadec-9-enoyl-sn-glycerol 3-phosphate + H2O => Glycerol 3-phosphate + H+ + Hexadecenoate (n-C16:1) | cytosol | 3.1.1.5 | I892_RS09800 or I892_RS07560 | -
glycerol-3-phosphate acyltransferase (C18:0) | Glycerol 3-phosphate + Octadecanoyl-ACP (n-C18:0ACP) => 1-octadecanoyl-sn-glycerol 3-phosphate + acyl carrier protein | cytosol | 2.3.1.15 | I892_RS07195 and I892_RS07820 | -
1-octadecanoyl-sn-glycerol 3-phosphate O-acyltransferase (n-C18:0) | 1-octadecanoyl-sn-glycerol 3-phosphate + Octadecanoyl-ACP (n-C18:0ACP) => acyl carrier protein + 1,2-dioctadecanoyl-sn-glycerol 3-phosphate | cytosol | 2.3.1.51 | I892_RS09620 | -
Phosphatidate phosphatase (n-C18:0) | H2O + 1,2-dioctadecanoyl-sn-glycerol 3-phosphate => 1,2-Diacyl-sn-glycerol (dioctadecanoyl, n-C18:0) + phosphate | cytosol | 3.1.3.4 | - | -
diacylglycerol kinase (n-C18:0) | 1,2-Diacyl-sn-glycerol (dioctadecanoyl, n-C18:0) + ATP => ADP + H+ + 1,2-dioctadecanoyl-sn-glycerol 3-phosphate | cytosol | 2.7.1.107 | I892_RS08855 | -
Lysophospholipase L1 (2-acylglycerophosphotidate, n-C18:0) | 1-octadecanoyl-sn-glycerol 3-phosphate + H2O => Glycerol 3-phosphate + H+ + octadecanoate (n-C18:0) | cytosol | 3.1.1.5 | I892_RS09800 or I892_RS07560 | -
glycerol-3-phosphate acyltransferase (C18:1) | Glycerol 3-phosphate + cis-octadec-11-enoyl-[acyl-carrier protein] (n-C18:1) => 1-octadec-11-enoyl-sn-glycerol 3-phosphate + acyl carrier protein | cytosol | 2.3.1.15 | I892_RS07195 and I892_RS07820 | -
1-octadec-7-enoyl-sn-glycerol 3-phosphate O-acyltransferase (n-C18:1) | 1-octadec-11-enoyl-sn-glycerol 3-phosphate + cis-octadec-11-enoyl-[acyl-carrier protein] (n-C18:1) => acyl carrier protein + 1,2-dioctadec-11-enoyl-sn-glycerol 3-phosphate | cytosol | 2.3.1.51 | I892_RS09620 | -
CDP-diacylglycerol synthetase (n-C18:1) | CTP + H+ + 1,2-dioctadec-11-enoyl-sn-glycerol 3-phosphate => CDP-1,2-dioctadec-11-enoylglycerol + Diphosphate | cytosol | 2.7.7.41 | I892_RS07360 | -
Phosphatidylglycerol synthase (n-C18:1) | CDP-1,2-dioctadec-11-enoylglycerol + Glycerol 3-phosphate => CMP + H+ + Phosphatidylglycerophosphate (dioctadec-11-enoyl, n-C18:1) | cytosol | 2.7.8.5 | I892_RS07470 | -
Lysophospholipase L1 (2-acylglycerophosphotidate, n-C18:1) | 1-octadec-11-enoyl-sn-glycerol 3-phosphate + H2O => Glycerol 3-phosphate + H+ + octadecenoate (n-C18:1) | cytosol | 3.1.1.5 | I892_RS09800 or I892_RS07560 | -
anteisopentadecanoyl-glycerol-3-phosphate O-acyltransferase | fa4coa,Anteiso-C15:0 CoA Anteisopentadecanoyl-CoA + Glycerol 3-phosphate + H+ => 1-anteisopentadecanoyl-sn-glycerol 3-phosphate (12-methyl-tetradecanoyl, anteiso-C15) + CoA | cytosol | 2.3.1.15 | I892_RS07195 and I892_RS07820 | -
anteisopentadecanoyl-1-acylglycerol-3-phosphate O-acyltransferase | 1-anteisopentadecanoyl-sn-glycerol 3-phosphate (12-methyl-tetradecanoyl, anteiso-C15) + fa4coa,Anteiso-C15:0 CoA Anteisopentadecanoyl-CoA => CoA + H+ + 1,2-dianteisopentadecanoyl-sn-glycerol 3-phosphate (12-methyl-tetradecanoyl, anteiso-C15) | cytosol | 2.3.1.51 | I892_RS09620 | -
anteisopentadecanoyl-phosphatidate cytidylyltransferase | CTP + H+ + 1,2-dianteisopentadecanoyl-sn-glycerol 3-phosphate (12-methyl-tetradecanoyl, anteiso-C15) => CDP-1,2-dianteisopentadecanoylglycerol (12-methyl-tetradecanoyl, anteiso-C15) + Diphosphate | cytosol | 2.7.7.41 | I892_RS07360 | -
anteisopentadecanoyl-CDPdiacylglycerolsn-glycerol-3-phosphate 3-phosphatidyltransferase | CDP-1,2-dianteisopentadecanoylglycerol (12-methyl-tetradecanoyl, anteiso-C15) + Glycerol 3-phosphate => CMP + H+ + Phosphatidylglycerophosphate (12-methyl-tetradecanoyl, anteiso-C15) | cytosol | 2.7.8.5 | I892_RS07470 | -
anteisoheptadecanoyl-glycerol-3-phosphate O-acyltransferase | fa12coa,Anteiso-C17:0 CoA Anteisoheptadecanoyl-CoA + Glycerol 3-phosphate => 1-anteisoheptadecanoyl-sn-glycerol 3-phosphate (14-methyl-hexadecanoyl, anteiso-C17) + CoA | cytosol | 2.3.1.15 | I892_RS07820 and I892_RS07195 | -
anteisoheptadecanoyl-1-acylglycerol-3-phosphate O-acyltransferase | 1-anteisoheptadecanoyl-sn-glycerol 3-phosphate (14-methyl-hexadecanoyl, anteiso-C17) + fa12coa,Anteiso-C17:0 CoA Anteisoheptadecanoyl-CoA => CoA + 1,2-dianteisoheptadecanoyl-sn-glycerol 3-phosphate (14-methyl-hexadecanoyl, anteiso-C17) | cytosol | 2.3.1.51 | I892_RS09620 | -
anteisoheptadecanoyl-phosphatidate cytidylyltransferase | CTP + H+ + 1,2-dianteisoheptadecanoyl-sn-glycerol 3-phosphate (14-methyl-hexadecanoyl, anteiso-C17) => CDP-1,2-dianteisoheptadecanoylglycerol (14-methyl-hexadecanoyl, anteiso-C17) + Diphosphate | cytosol | 2.7.7.41 | I892_RS07360 | -
anteisoheptadecanoyl-CDPdiacylglycerolsn-glycerol-3-phosphate 3-phosphatidyltransferase | CDP-1,2-dianteisoheptadecanoylglycerol (14-methyl-hexadecanoyl, anteiso-C17) + Glycerol 3-phosphate => CMP + H+ + Phosphatidylglycerophosphate (14-methyl-hexadecanoyl, anteiso-C17) | cytosol | 2.7.8.5 | I892_RS07470 | -
anteisoheptadecanoyl-Phosphatidylglycerophosphate phosphohydrolase | H2O + Phosphatidylglycerophosphate (14-methyl-hexadecanoyl, anteiso-C17) => Phosphatidylglycerol (14-methyl-hexadecanoyl, anteiso-C17) + phosphate | cytosol | 3.1.3.27 | - | -
anteisoheptadecanoyl-CDPdiacylglycerol-serine O-phosphatidyltransferase | CDP-1,2-dianteisoheptadecanoylglycerol (14-methyl-hexadecanoyl, anteiso-C17) + L-serine => CMP + H+ + Phosphatidylserine (14-methyl-hexadecanoyl, anteiso-C17) | cytosol | 2.7.8.8 | - | -
anteisoheptadecanoyl-phosphatidylserine decarboxylase | H+ + Phosphatidylserine (14-methyl-hexadecanoyl, anteiso-C17) => CO2 + Phosphatidylethanolamine (14-methyl-hexadecanoyl, anteiso-C17) | cytosol | 4.1.1.65 | - | -
anteisoheptadecanoyl-phosphatidic acid phosphatase | H2O + 1,2-dianteisoheptadecanoyl-sn-glycerol 3-phosphate (14-methyl-hexadecanoyl, anteiso-C17) => 1,2-Dianteisoheptadecanoyl-sn-glycerol + phosphate | cytosol | 3.1.3.4 | - | -
anteisoheptadecanoyl-UDP-glucosyltransferase (monoglucosyl) | 1,2-Dianteisoheptadecanoyl-sn-glycerol + UDPglucose <=> H+ + Monoglucosyl-1,2 dianteisoheptadecanoylglycerol + UDP | cytosol | - | I892_RS06025 | -
anteisoheptadecanoyl-UDP-glucosyltransferase (diglucosyl) | Monoglucosyl-1,2 dianteisoheptadecanoylglycerol + UDPglucose <=> Diglucosyl-1,2 dianteisoheptadecanoylglycerol + H+ + UDP | cytosol | - | I892_RS06025 | -
anteisoheptadecanoyl-Diacylglycerol kinase | 1,2-Dianteisoheptadecanoyl-sn-glycerol + ATP => ADP + H+ + 1,2-dianteisoheptadecanoyl-sn-glycerol 3-phosphate (14-methyl-hexadecanoyl, anteiso-C17) | cytosol | 2.7.1.107 | I892_RS08855 | -
isotetradecanoyl-glycerol-3-phosphate O-acyltransferase | Glycerol 3-phosphate + H+ + fa1coa,Iso-C14:0 CoA Isotetradecanoyl-CoA => 1-isotetradecanoyl-sn-glycerol 3-phosphate (12-methyl-tridecanoyl, iso-C14) + CoA | cytosol | 2.3.1.15 | I892_RS07195 and I892_RS07820 | -
isotetradecanoyl-1-acylglycerol-3-phosphate O-acyltransferase | 1-isotetradecanoyl-sn-glycerol 3-phosphate (12-methyl-tridecanoyl, iso-C14) + fa1coa,Iso-C14:0 CoA Isotetradecanoyl-CoA => CoA + H+ + 1,2-diisotetradecanoyl-sn-glycerol 3-phosphate (12-methyl-tridecanoyl, iso-C14) | cytosol | 2.3.1.51 | I892_RS09620 | -
isotetradecanoyl-phosphatidate cytidylyltransferase | CTP + H+ + 1,2-diisotetradecanoyl-sn-glycerol 3-phosphate (12-methyl-tridecanoyl, iso-C14) => CDP-1,2-diisotetradecanoylglycerol (12-methyl-tridecanoyl, iso-C14) + Diphosphate | cytosol | 2.7.7.41 | I892_RS07360 | -
isotetradecanoyl-CDPdiacylglycerolsn-glycerol-3-phosphate 3-phosphatidyltransferase | CDP-1,2-diisotetradecanoylglycerol (12-methyl-tridecanoyl, iso-C14) + Glycerol 3-phosphate => CMP + H+ + Phosphatidylglycerophosphate (12-methyltridecanoyl, iso-C14) | cytosol | 2.7.8.5 | I892_RS07470 | -
isopentadecanoyl-glycerol-3-phosphate O-acyltransferase | Glycerol 3-phosphate + H+ + fa3coa,Iso-C15:0 CoA Isopentadecanoyl-CoA => 1-isopentadecanoyl-sn-glycerol 3-phosphate (13-methyl-tetradecanoyl, iso-C15) + CoA | cytosol | 2.3.1.15 | I892_RS07820 and I892_RS07195 | -
isopentadecanoyl-1-acylglycerol-3-phosphate O-acyltransferase | 1-isopentadecanoyl-sn-glycerol 3-phosphate (13-methyl-tetradecanoyl, iso-C15) + fa3coa,Iso-C15:0 CoA Isopentadecanoyl-CoA => CoA + H+ + 1,2-diisopentadecanoyl-sn-glycerol 3-phosphate (13-methyl-tetradecanoyl, iso-C15) | cytosol | 2.3.1.51 | I892_RS09620 | -
isopentadecanoyl-phosphatidate cytidylyltransferase | CTP + H+ + 1,2-diisopentadecanoyl-sn-glycerol 3-phosphate (13-methyl-tetradecanoyl, iso-C15) => CDP-1,2-diisopentadecanoylglycerol (13-methyl-tetradecanoyl, iso-C15) + Diphosphate | cytosol | 2.7.7.41 | I892_RS07360 | -
isopentadecanoyl-CDPdiacylglycerolsn-glycerol-3-phosphate 3-phosphatidyltransferase | CDP-1,2-diisopentadecanoylglycerol (13-methyl-tetradecanoyl, iso-C15) + Glycerol 3-phosphate => CMP + H+ + Phosphatidylglycerophosphate (13-methyltetradecanoyl, iso-C15) | cytosol | 2.7.8.5 | I892_RS07470 | -
isohexadecanoyl-glycerol-3-phosphate O-acyltransferase | Glycerol 3-phosphate + H+ + fa6coa,Iso-C16:0 CoA Isohexadecanoyl-CoA => 1-isohexadecanoyl-sn-glycerol 3-phosphate (14-methyl-pentadecanoyl, iso-C16) + CoA | cytosol | 2.3.1.15 | I892_RS07195 and I892_RS07820 | -
isohexadecanoyl-1-acylglycerol-3-phosphate O-acyltransferase | 1-isohexadecanoyl-sn-glycerol 3-phosphate (14-methyl-pentadecanoyl, iso-C16) + fa6coa,Iso-C16:0 CoA Isohexadecanoyl-CoA => CoA + H+ + 1,2-diisohexadecanoyl-sn-glycerol 3-phosphate (14-methyl-pentadecanoyl, iso-C16) | cytosol | 2.3.1.51 | I892_RS09620 | -
isohexadecanoyl-phosphatidate cytidylyltransferase | CTP + H+ + 1,2-diisohexadecanoyl-sn-glycerol 3-phosphate (14-methyl-pentadecanoyl, iso-C16) => CDP-1,2-diisohexadecanoylglycerol (14-methyl-pentadecanoyl, iso-C16) + Diphosphate | cytosol | 2.7.7.41 | I892_RS07360 | -
isohexadecanoyl-CDPdiacylglycerolsn-glycerol-3-phosphate 3-phosphatidyltransferase | CDP-1,2-diisohexadecanoylglycerol (14-methyl-pentadecanoyl, iso-C16) + Glycerol 3-phosphate => CMP + H+ + Phosphatidylglycerophosphate (14-methylpentadecanoyl, iso-C16) | cytosol | 2.7.8.5 | I892_RS07470 | -
isoheptadecanoyl-glycerol-3-phosphate O-acyltransferase | Glycerol 3-phosphate + fa11coa, Iso-C17:0 CoA Isoheptadecanoyl-CoA => 1-isoheptadecanoyl-sn-glycerol 3-phosphate (15-methyl-hexadecanoyl, iso-C17) + CoA | cytosol | 2.3.1.15 | I892_RS07195 and I892_RS07820 | -
isoheptadecanoyl-1-acylglycerol-3-phosphate O-acyltransferase | 1-isoheptadecanoyl-sn-glycerol 3-phosphate (15-methyl-hexadecanoyl, iso-C17) + fa11coa, Iso-C17:0 CoA Isoheptadecanoyl-CoA => CoA + 1,2-diisoheptadecanoyl-sn-glycerol 3-phosphate (15-methyl-hexadecanoyl, iso-C17) | cytosol | 2.3.1.51 | I892_RS09620 | -
isoheptadecanoyl-phosphatidate cytidylyltransferase | CTP + H+ + 1,2-diisoheptadecanoyl-sn-glycerol 3-phosphate (15-methyl-hexadecanoyl, iso-C17) => CDP-1,2-diisoheptadecanoylglycerol (15-methyl-hexadecanoyl, iso-C17) + Diphosphate | cytosol | 2.7.7.41 | I892_RS07360 | -
isoheptadecanoyl-CDPdiacylglycerolsn-glycerol-3-phosphate 3-phosphatidyltransferase | CDP-1,2-diisoheptadecanoylglycerol (15-methyl-hexadecanoyl, iso-C17) + Glycerol 3-phosphate => CMP + H+ + Phosphatidylglycerophosphate (15-methyl-hexadecanoyl, iso-C17) | cytosol | 2.7.8.5 | I892_RS07470 | -
isoheptadecanoyl-Phosphatidylglycerophosphate phosphohydrolase | H2O + Phosphatidylglycerophosphate (15-methyl-hexadecanoyl, iso-C17) => Phosphatidylglycerol (15-methyl-hexadecanoyl, iso-C17) + phosphate | cytosol | 3.1.3.27 | - | -
isoheptadecanoyl-CDPdiacylglycerol-serine O-phosphatidyltransferase | CDP-1,2-diisoheptadecanoylglycerol (15-methyl-hexadecanoyl, iso-C17) + L-serine => CMP + H+ + Phosphatidylserine (15-methyl-hexadecanoyl, iso-C17) | cytosol | 2.7.8.8 | - | -
isoheptadecanoyl-phosphatidylserine decarboxylase | H+ + Phosphatidylserine (15-methyl-hexadecanoyl, iso-C17) => CO2 + Phosphatidylethanolamine (15-methyl-hexadecanoyl, iso-C17) | cytosol | 4.1.1.65 | - | -
isoheptadecanoyl-phosphatidic acid phosphatase | H2O + 1,2-diisoheptadecanoyl-sn-glycerol 3-phosphate (15-methyl-hexadecanoyl, iso-C17) => 1,2-Diisoheptadecanoyl-sn-glycerol + phosphate | cytosol | 3.1.3.4 | - | -
isoheptadecanoyl-Diacylglycerol kinase | 1,2-Diisoheptadecanoyl-sn-glycerol + ATP => ADP + H+ + 1,2-diisoheptadecanoyl-sn-glycerol 3-phosphate (15-methyl-hexadecanoyl, iso-C17) | cytosol | 2.7.1.107 | I892_RS08855 | -
glycerol-3-phosphate cytidylyltransferase | CTP + Glycerol 3-phosphate + H+ => CDPglycerol + Diphosphate | cytosol | 2.7.7.39 | I892_RS04650 | -
Glycerol-3-Phosphate Dehydrogenase (NAD) | Glycerol 3-phosphate + NAD+ <=> Dihydroxyacetone phosphate + H+ + NADH | cytosol | 1.1.1.94 | I892_RS08395 | -
Alkaline Phosphatase | Dihydroxyacetone phosphate + H2O => glycerone + phosphate | cytosol | 3.1.3.1 | I892_RS14430 | -
glycerol-3-phosphate dehydrogenase (NADP) | Glycerol 3-phosphate + NADP+ => Dihydroxyacetone phosphate + H+ + NADPH | cytosol | 1.1.1.94 | I892_RS08395 | -
glycerol-3-phosphate dehydrogenase (ubiquinone-8) | Glycerol 3-phosphate + Ubiquinone-8 => Dihydroxyacetone phosphate + Ubiquinol-8 | cytosol | 1.1.99.5 | I892_RS07555 | -
glycerol-3-phosphate dehydrogenase (menaquinone-8) | Glycerol 3-phosphate + Menaquinone 8 => Dihydroxyacetone phosphate + Menaquinol 8 | cytosol | 1.1.99.5 | I892_RS07555 | -
glycerol-3-phosphate dehydrogenase (demethylmenaquinone-8) | 2-Demethylmenaquinone 8 + Glycerol 3-phosphate => 2-Demethylmenaquinol 8 + Dihydroxyacetone phosphate | cytosol | 1.1.99.5 | I892_RS07555 | -
glycerol 3 phosphate dehydrogenase FAD irreversible | FAD + Glycerol 3-phosphate => Dihydroxyacetone phosphate + FADH2 | cytosol | - | I892_RS07555 | -
Phosphatidylserine syntase (n-C18:0) | CDP-1,2-dioctadecanoylglycerol + L-serine => CMP + H+ + phosphatidylserine (dioctadecanoyl, n-C18:0) | cytosol | 2.7.8.8 | - | -
Phosphatidylserine decarboxylase (n-C18:0) | H+ + phosphatidylserine (dioctadecanoyl, n-C18:0) => CO2 + phosphatidylethanolamine (dioctadecanoyl, n-C18:0) | cytosol | 4.1.1.65 | - | -
anteisopentadecanoyl-UDP-glucosyltransferase (monoglucosyl) | 1,2-Dianteisopentadecanoyl-sn-glycerol + UDPglucose <=> H+ + Monoglucosyl-1,2 dianteisopentadecanoylglycerol + UDP | cytosol | - | I892_RS06025 | -
anteisopentadecanoyl-UDP-glucosyltransferase (diglucosyl) | Monoglucosyl-1,2 dianteisopentadecanoylglycerol + UDPglucose <=> Diglucosyl-1,2 dianteisopentadecanoylglycerol + H+ + UDP | cytosol | - | I892_RS06025 | -
6-carboxyhexanoate-CoA ligase | ATP + CoA + Pimelate => AMP + Pimeloyl-CoA + Diphosphate | cytosol | 6.2.1.14 | - | -
diacylglycerol kinase (n-C12:0) | 1,2-Diacyl-sn-glycerol (didodecanoyl, n-C12:0) + ATP => ADP + H+ + 1,2-didodecanoyl-sn-glycerol 3-phosphate | cytosol | 2.7.1.107 | I892_RS08855 | -
diacylglycerol kinase (n-C14:0) | 1,2-Diacyl-sn-glycerol (ditetradecanoyl, n-C14:0) + ATP => ADP + H+ + 1,2-ditetradecanoyl-sn-glycerol 3-phosphate | cytosol | 2.7.1.107 | I892_RS08855 | -
diacylglycerol kinase (n-C14:1) | 1,2-Diacyl-sn-glycerol (ditetradec-7-enoyl, n-C14:1) + ATP => ADP + H+ + 1,2-ditetradec-7-enoyl-sn-glycerol 3-phosphate | cytosol | 2.7.1.107 | I892_RS08855 | -
diacylglycerol kinase (n-C16:0) | 1,2-Diacyl-sn-glycerol (dihexadecanoyl, n-C16:0) + ATP => ADP + H+ + 1,2-dihexadecanoyl-sn-glycerol 3-phosphate | cytosol | 2.7.1.107 | I892_RS08855 | -
diacylglycerol kinase (n-C16:1) | 1,2-Diacyl-sn-glycerol (dihexadec-9-enoyl, n-C16:1) + ATP => ADP + H+ + 1,2-dihexadec-9-enoyl-sn-glycerol 3-phosphate | cytosol | 2.7.1.107 | I892_RS08855 | -
diacylglycerol kinase (n-C18:1) | 1,2-Diacyl-sn-glycerol (dioctadec-11-enoyl, n-C18:1) + ATP => ADP + H+ + 1,2-dioctadec-11-enoyl-sn-glycerol 3-phosphate | cytosol | 2.7.1.107 | I892_RS08855 | -
Glycerophosphodiester Phosphodiesterase (Glycerophosphocholine) | sn-Glycero-3-phosphocholine + H2O => Choline + Glycerol 3-phosphate + H+ | cytosol | 3.1.4.2, 3.1.4.46 | (I892_RS15030 or I892_RS06530) or (I892_RS15920 or I892_RS05750 or I892_RS09590) | -
anteisopentadecanoyl-Diacylglycerol kinase | 1,2-Dianteisopentadecanoyl-sn-glycerol + ATP => ADP + H+ + 1,2-dianteisopentadecanoyl-sn-glycerol 3-phosphate (12-methyl-tetradecanoyl, anteiso-C15) | cytosol | 2.7.1.107 | I892_RS08855 | -
isohexadecanoyl-Diacylglycerol kinase | 1,2-Diisohexadecanoyl-sn-glycerol + ATP => ADP + H+ + 1,2-diisohexadecanoyl-sn-glycerol 3-phosphate (14-methyl-pentadecanoyl, iso-C16) | cytosol | 2.7.1.107 | I892_RS08855 | -
isopentadecanoyl-Diacylglycerol kinase | 1,2-Diisopentadecanoyl-sn-glycerol + ATP => ADP + H+ + 1,2-diisopentadecanoyl-sn-glycerol 3-phosphate (13-methyl-tetradecanoyl, iso-C15) | cytosol | 2.7.1.107 | I892_RS08855 | -
isotetradecanoyl-Diacylglycerol kinase | 1,2-Diisotetradecanoyl-sn-glycerol + ATP => ADP + H+ + 1,2-diisotetradecanoyl-sn-glycerol 3-phosphate (12-methyl-tridecanoyl, iso-C14) | cytosol | 2.7.1.107 | I892_RS08855 | -
Lysophospholipase L1 (2-acylglycerophosphoethanolamine, n-C12:0) | 1-Acyl-sn-glycero-3-phosphoethanolamine (n-C12:0) + H2O => laurate + sn-Glycero-3-phosphoethanolamine + H+ | cytosol | 3.1.1.5 | I892_RS07560 or I892_RS09800 | -
Glycerophosphodiester phosphodiesterase (Glycerophosphoethanolamine) | sn-Glycero-3-phosphoethanolamine + H2O => Ethanolamine + Glycerol 3-phosphate + H+ | cytosol | 3.1.4.46 | (I892_RS15030 or I892_RS06530) or (I892_RS09590 or I892_RS15920 or I892_RS05750) | -
Lysophospholipase L1 (2-acylglycerophosphoethanolamine, n-C14:0) | 1-Acyl-sn-glycero-3-phosphoethanolamine (n-C14:0) + H2O => sn-Glycero-3-phosphoethanolamine + H+ + tetradecanoate (n-C14:0) | cytosol | 3.1.1.5 | I892_RS09800 or I892_RS07560 | -
Lysophospholipase L1 (2-acylglycerophosphoethanolamine, n-C14:1) | 1-Acyl-sn-glycero-3-phosphoethanolamine (n-C14:1) + H2O => sn-Glycero-3-phosphoethanolamine + H+ + tetradecenoate (n-C14:1) | cytosol | 3.1.1.5 | I892_RS07560 or I892_RS09800 | -
Lysophospholipase L1 (2-acylglycerophosphoethanolamine, n-C16:0) | 1-Acyl-sn-glycero-3-phosphoethanolamine (n-C16:0) + H2O => sn-Glycero-3-phosphoethanolamine + H+ + Hexadecanoate (n-C16:0) | cytosol | 3.1.1.5 | I892_RS07560 or I892_RS09800 | -
Lysophospholipase L1 (2-acylglycerophosphoethanolamine, n-C16:1) | 1-Acyl-sn-glycero-3-phosphoethanolamine (n-C16:1) + H2O => sn-Glycero-3-phosphoethanolamine + H+ + Hexadecenoate (n-C16:1) | cytosol | 3.1.1.5 | I892_RS07560 or I892_RS09800 | -
Lysophospholipase L1 (2-acylglycerophosphoethanolamine, n-C18:0) | 1-Acyl-sn-glycero-3-phosphoethanolamine (n-C18:0) + H2O => sn-Glycero-3-phosphoethanolamine + H+ + octadecanoate (n-C18:0) | cytosol | 3.1.1.5 | I892_RS09800 or I892_RS07560 | -
Lysophospholipase L1 (2-acylglycerophosphoethanolamine, n-C18:1) | 1-Acyl-sn-glycero-3-phosphoethanolamine (n-C18:1) + H2O => sn-Glycero-3-phosphoethanolamine + H+ + octadecenoate (n-C18:1) | cytosol | 3.1.1.5 | I892_RS09800 or I892_RS07560 | -
Lysophospholipase L1 (2-acylglycerophosphoglycerol, n-C12:0) | 1-Acyl-sn-glycero-3-phosphoglycerol (n-C12:0) + H2O => laurate + Glycerophosphoglycerol + H+ | cytosol | 3.1.1.5 | I892_RS07560 or I892_RS09800 | -
Glycerophosphodiester phosphodiesterase (Glycerophosphoglycerol) | Glycerophosphoglycerol + H2O => Glycerol 3-phosphate + Glycerol + H+ | cytosol | 3.1.4.46 | (I892_RS15030 or I892_RS06530) or (I892_RS15920 or I892_RS05750 or I892_RS09590) | -
Lysophospholipase L1 (2-acylglycerophosphoglycerol, n-C14:0) | 1-Acyl-sn-glycero-3-phosphoglycerol (n-C14:0) + H2O => Glycerophosphoglycerol + H+ + tetradecanoate (n-C14:0) | cytosol | 3.1.1.5 | I892_RS09800 or I892_RS07560 | -
Lysophospholipase L1 (2-acylglycerophosphoglycerol, n-C14:1) | 1-Acyl-sn-glycero-3-phosphoglycerol (n-C14:1) + H2O => Glycerophosphoglycerol + H+ + tetradecenoate (n-C14:1) | cytosol | 3.1.1.5 | I892_RS09800 or I892_RS07560 | -
Lysophospholipase L1 (2-acylglycerophosphoglycerol, n-C16:0) | 1-Acyl-sn-glycero-3-phosphoglycerol (n-C16:0) + H2O => Glycerophosphoglycerol + H+ + Hexadecanoate (n-C16:0) | cytosol | 3.1.1.5 | I892_RS07560 or I892_RS09800 | -
Lysophospholipase L1 (2-acylglycerophosphoglycerol, n-C16:1) | 1-Acyl-sn-glycero-3-phosphoglycerol (n-C16:1) + H2O => Glycerophosphoglycerol + H+ + Hexadecenoate (n-C16:1) | cytosol | 3.1.1.5 | I892_RS07560 or I892_RS09800 | -
Lysophospholipase L1 (2-acylglycerophosphoglycerol, n-C18:0) | 1-Acyl-sn-glycero-3-phosphoglycerol (n-C18:0) + H2O => Glycerophosphoglycerol + H+ + octadecanoate (n-C18:0) | cytosol | 3.1.1.5 | I892_RS09800 or I892_RS07560 | -
Lysophospholipase L1 (2-acylglycerophosphoglycerol, n-C18:1) | 1-Acyl-sn-glycero-3-phosphoglycerol (n-C18:1) + H2O => Glycerophosphoglycerol + H+ + octadecenoate (n-C18:1) | cytosol | 3.1.1.5 | I892_RS09800 or I892_RS07560 | -
Lysophospholipase L2 (2-acylglycerophosphotidate, n-C12:0) | 2-dodecanoyl-sn-glycerol 3-phosphate + H2O => laurate + Glycerol 3-phosphate + 2 H+ | cytosol | 3.1.1.5 | I892_RS07560 or I892_RS09800 | -
Lysophospholipase L2 (2-acylglycerophosphotidate, n-C14:0) | 2-tetradecanoyl-sn-glycerol 3-phosphate + H2O => Glycerol 3-phosphate + 2 H+ + tetradecanoate (n-C14:0) | cytosol | 3.1.1.5 | I892_RS09800 or I892_RS07560 | -
Lysophospholipase L2 (2-acylglycerophosphotidate, n-C14:1) | 2-tetradec-7-enoyl-sn-glycerol 3-phosphate + H2O => Glycerol 3-phosphate + 2 H+ + tetradecenoate (n-C14:1) | cytosol | 3.1.1.5 | I892_RS09800 or I892_RS07560 | -
Lysophospholipase L2 (2-acylglycerophosphotidate, n-C16:0) | 2-hexadecanoyl-sn-glycerol 3-phosphate + H2O => Glycerol 3-phosphate + 2 H+ + Hexadecanoate (n-C16:0) | cytosol | 3.1.1.5 | I892_RS07560 or I892_RS09800 | -
Lysophospholipase L2 (2-acylglycerophosphotidate, n-C16:1) | 2-hexadec-9-enoyl-sn-glycerol 3-phosphate + H2O => Glycerol 3-phosphate + 2 H+ + Hexadecenoate (n-C16:1) | cytosol | 3.1.1.5 | I892_RS09800 or I892_RS07560 | -
Lysophospholipase L2 (2-acylglycerophosphotidate, n-C18:0) | 2-octadecanoyl-sn-glycerol 3-phosphate + H2O => Glycerol 3-phosphate + 2 H+ + octadecanoate (n-C18:0) | cytosol | 3.1.1.5 | I892_RS07560 or I892_RS09800 | -
Lysophospholipase L2 (2-acylglycerophosphotidate, n-C18:1) | 2-octadec-11-enoyl-sn-glycerol 3-phosphate + H2O => Glycerol 3-phosphate + 2 H+ + octadecenoate (n-C18:1) | cytosol | 3.1.1.5 | I892_RS09800 or I892_RS07560 | -
Lysophospholipase L2 (2-acylglycerophosphoethanolamine, n-C12:0) | 2-Acyl-sn-glycero-3-phosphoethanolamine (n-C12:0) + H2O => laurate + sn-Glycero-3-phosphoethanolamine + H+ | cytosol | 3.1.1.5 | I892_RS07560 or I892_RS09800 | -
Lysophospholipase L2 (2-acylglycerophosphoethanolamine, n-C14:0) | 2-Acyl-sn-glycero-3-phosphoethanolamine (n-C14:0) + H2O => sn-Glycero-3-phosphoethanolamine + H+ + tetradecanoate (n-C14:0) | cytosol | 3.1.1.5 | I892_RS09800 or I892_RS07560 | -
Lysophospholipase L2 (2-acylglycerophosphoethanolamine, n-C14:1) | 2-Acyl-sn-glycero-3-phosphoethanolamine (n-C14:1) + H2O => sn-Glycero-3-phosphoethanolamine + H+ + tetradecenoate (n-C14:1) | cytosol | 3.1.1.5 | I892_RS09800 or I892_RS07560 | -
Lysophospholipase L2 (2-acylglycerophosphoethanolamine, n-C16:0) | 2-Acyl-sn-glycero-3-phosphoethanolamine (n-C16:0) + H2O => sn-Glycero-3-phosphoethanolamine + H+ + Hexadecanoate (n-C16:0) | cytosol | 3.1.1.5 | I892_RS09800 or I892_RS07560 | -
Lysophospholipase L2 (2-acylglycerophosphoethanolamine, n-C16:1) | 2-Acyl-sn-glycero-3-phosphoethanolamine (n-C16:1) + H2O => sn-Glycero-3-phosphoethanolamine + H+ + Hexadecenoate (n-C16:1) | cytosol | 3.1.1.5 | I892_RS07560 or I892_RS09800 | -
Lysophospholipase L2 (2-acylglycerophosphoethanolamine, n-C18:0) | 2-Acyl-sn-glycero-3-phosphoethanolamine (n-C18:0) + H2O => sn-Glycero-3-phosphoethanolamine + H+ + octadecanoate (n-C18:0) | cytosol | 3.1.1.5 | I892_RS07560 or I892_RS09800 | -
Lysophospholipase L2 (2-acylglycerophosphoethanolamine, n-C18:1) | 2-Acyl-sn-glycero-3-phosphoethanolamine (n-C18:1) + H2O => sn-Glycero-3-phosphoethanolamine + H+ + octadecenoate (n-C18:1) | cytosol | 3.1.1.5 | I892_RS09800 or I892_RS07560 | -
Lysophospholipase L2 (2-acylglycerophosphoglycerol, n-C12:0) | 2-Acyl-sn-glycero-3-phosphoglycerol (n-C12:0) + H2O => laurate + Glycerophosphoglycerol + H+ | cytosol | 3.1.1.5 | I892_RS07560 or I892_RS09800 | -
Lysophospholipase L2 (2-acylglycerophosphoglycerol, n-C14:0) | 2-Acyl-sn-glycero-3-phosphoglycerol (n-C14:0) + H2O => Glycerophosphoglycerol + H+ + tetradecanoate (n-C14:0) | cytosol | 3.1.1.5 | I892_RS07560 or I892_RS09800 | -
Lysophospholipase L2 (2-acylglycerophosphoglycerol, n-C14:1) | 2-Acyl-sn-glycero-3-phosphoglycerol (n-C14:1) + H2O => Glycerophosphoglycerol + H+ + tetradecenoate (n-C14:1) | cytosol | 3.1.1.5 | I892_RS09800 or I892_RS07560 | -
Lysophospholipase L2 (2-acylglycerophosphoglycerol, n-C16:0) | 2-Acyl-sn-glycero-3-phosphoglycerol (n-C16:0) + H2O => Glycerophosphoglycerol + H+ + Hexadecanoate (n-C16:0) | cytosol | 3.1.1.5 | I892_RS09800 or I892_RS07560 | -
Lysophospholipase L2 (2-acylglycerophosphoglycerol, n-C16:1) | 2-Acyl-sn-glycero-3-phosphoglycerol (n-C16:1) + H2O => Glycerophosphoglycerol + H+ + Hexadecenoate (n-C16:1) | cytosol | 3.1.1.5 | I892_RS09800 or I892_RS07560 | -
Lysophospholipase L2 (2-acylglycerophosphoglycerol, n-C18:0) | 2-Acyl-sn-glycero-3-phosphoglycerol (n-C18:0) + H2O => Glycerophosphoglycerol + H+ + octadecanoate (n-C18:0) | cytosol | 3.1.1.5 | I892_RS09800 or I892_RS07560 | -
Lysophospholipase L2 (2-acylglycerophosphoglycerol, n-C18:1) | 2-Acyl-sn-glycero-3-phosphoglycerol (n-C18:1) + H2O => Glycerophosphoglycerol + H+ + octadecenoate (n-C18:1) | cytosol | 3.1.1.5 | I892_RS07560 or I892_RS09800 | -